Pathway: Monobactam biosynthesis - Francisella philomiragia GA01-2801
KEGG pathway fpj00261
Organism: Francisella philomiragia GA01-2801 (Prokaryotes > Bacteria > other Gammaproteobacteria > Francisella)
The steps and any description are KEGG's general ones. This genome's genes are matched to them by orthology.
Class: Metabolism > Biosynthesis of other secondary metabolites

Monobactams are beta-lactam antibiotics containing a monocyclic beta-lactam nucleus, which is structurally different from penicillin and cephalosporin core structures with another fused ring. This diagram shows biosynthesis of nocardicin A, a naturally occurring monobactam, via the pentapeptide formed by condensation of L-4-hydroxyphenylglycine (L-pHPG), L-arginine and L-serine. Other naturally occurring monobactams are also shown but the biosynthetic pathway is not yet fully characterized. Sulfazecin and other 3-aminomonobactamic acid derivatives are derived from serine or threonine, and tabtoxinine-beta-lactam is a phytotoxin. Aztreonam, a synthetic monobactam originally isolated as SQ 26,180 from Chromobacterium violaceum, is the first clinically used monobactam.

## Reactions
  L-Aspartate => 4-Phospho-L-aspartate. ATP + L-Aspartate <=> ADP + 4-Phospho-L-aspartate (R00480, EC 2.7.2.4). Catalysed by aspartate kinase: LA02_386, LA02_326; bifunctional aspartokinase / homoserine dehydrogenase 1: LA02_1926.
  Sulfate => Adenylyl sulfate. ATP + Sulfate <=> Diphosphate + Adenylyl sulfate (R00529, EC 2.7.7.4). Catalysed by sulfate adenylyltransferase subunit 1: cysN (LA02_906); sulfate adenylyltransferase subunit 2: cysD (LA02_904).
  Pyruvate + L-Aspartate 4-semialdehyde => (2S,4S)-4-Hydroxy-2,3,4,5-tetrahydrodipicolinate. L-Aspartate 4-semialdehyde + Pyruvate <=> (2S,4S)-4-Hydroxy-2,3,4,5-tetrahydrodipicolinate + H2O (R10147, EC 4.3.3.7). Catalysed by 4-hydroxy-tetrahydrodipicolinate synthase: dapA (LA02_384).
  (2S,4S)-4-Hydroxy-2,3,4,5-tetrahydrodipicolinate => 2,3,4,5-Tetrahydrodipicolinate. 2,3,4,5-Tetrahydrodipicolinate + NAD+ + H2O <=> (2S,4S)-4-Hydroxy-2,3,4,5-tetrahydrodipicolinate + NADH + H+ (R04198, EC 1.17.1.8). Catalysed by 4-hydroxy-tetrahydrodipicolinate reductase: LA02_385.
  (2S,4S)-4-Hydroxy-2,3,4,5-tetrahydrodipicolinate => 2,3,4,5-Tetrahydrodipicolinate. 2,3,4,5-Tetrahydrodipicolinate + NADP+ + H2O <=> (2S,4S)-4-Hydroxy-2,3,4,5-tetrahydrodipicolinate + NADPH + H+ (R04199, EC 1.17.1.8). Catalysed by 4-hydroxy-tetrahydrodipicolinate reductase: LA02_385.

## Other genes on the map
  asd (LA02_1927): aspartate-semialdehyde dehydrogenase [K00133; EC 1.2.1.11]
